MR1_base (Unsaif/metabolic_modelling_advancements): Oxidative Phosphorylation
Organism: an organism or community that the file does not name
38 reactions and 46 genes.
The model file names no subsystems; reactions are grouped by the subsystem or pathway that their identifiers have in BiGG, VMH, KEGG or MetaCyc, so a group may be only a fragment of its pathway.

- 2 H+ [cytosol] + 0.5 O2 [cytosol] + Ubiquinol-8 [cytosol] -> H2O [cytosol] + Ubiquinone-8 [cytosol] + 2 H+ [extracellular space]. Cytochrome oxidase bd (ubiquinol-8: 2 protons), encoded by NP_718839.1 and NP_718840.1.
- 2 H+ [cytosol] + 0.5 O2 [cytosol] + Ubiquinol-8 [cytosol] -> H2O [cytosol] + Ubiquinone-8 [cytosol] + 2 H+ [periplasm]. Cytochrome oxidase bd (ubiquinol-8: 2 protons) (periplasm), encoded by NP_718839.1 and NP_718840.1.
- Formate [cytosol] + 3 H+ [cytosol] + Ubiquinone-8 [cytosol] -> CO2 [cytosol] + Ubiquinol-8 [cytosol] + 2 H+ [extracellular space]. Formate dehydrogenase (quinone-8: 2 protons) (EC 1.2.2.1), encoded by NP_715743.1 and NP_715744.1 and NP_715745.1.
- 2 H+ [cytosol] + Ubiquinone-8 [cytosol] + Formate [periplasm] -> Ubiquinol-8 [cytosol] + CO2 [periplasm] + H+ [periplasm]. Formate dehydrogenase (quinone-8) (periplasm), encoded by (NP_715744.1 and NP_720031.1) or (NP_715743.1 and NP_715744.1 and NP_715745.1).
- 2 H+ [cytosol] + Ubiquinone-8 [cytosol] + Formate [periplasm] -> CO2 [cytosol] + Ubiquinol-8 [cytosol] + H+ [periplasm]. Formate dehydrogenase (quinone-8) (periplasm) (EC 1.2.2.1), encoded by NP_715743.1 and NP_715744.1 and NP_715745.1.
- 4 H+ [cytosol] + NADH [cytosol] + Ubiquinone-8 [cytosol] -> NAD+ [cytosol] + Ubiquinol-8 [cytosol] + 3 H+ [extracellular space]. NADH dehydrogenase (ubiquinone-8 & 3 protons) (EC 1.6.5.3), encoded by NP_716637.1 and NP_716638.1 and NP_716639.1 and NP_716640.1 and NP_716641.1 and NP_716642.1 and NP_716643.1 and NP_716644.1 and NP_716645.1 and NP_716646.1 and NP_716647.1 and NP_716648.1 and NP_716649.1.
- 4 H+ [cytosol] + NADH [cytosol] + Ubiquinone-8 [cytosol] -> NAD+ [cytosol] + Ubiquinol-8 [cytosol] + 3 H+ [periplasm]. NADH dehydrogenase (ubiquinone-8 & 3 protons) (periplasm) (EC 1.6.5.3), encoded by NP_716637.1 and NP_716638.1 and NP_716639.1 and NP_716640.1 and NP_716641.1 and NP_716642.1 and NP_716643.1 and NP_716644.1 and NP_716645.1 and NP_716646.1 and NP_716647.1 and NP_716648.1 and NP_716649.1.
- H+ + NADH + Ubiquinone-8 -> NAD+ + Ubiquinol-8 in the cytosol. NADH dehydrogenase (ubiquinone-8 ), encoded by NP_719064.1.
- H+ + NADPH + Ubiquinone-8 -> NADP+ + Ubiquinol-8 in the cytosol. NADPH Quinone Reductase (Ubiquinone-8), encoded by NP_716039.1 or NP_719820.1.
- NAD+ + NADPH -> NADH + NADP+ in the cytosol. NAD transhydrogenase (EC 1.6.1.3), encoded by NP_719279.1 and NP_719280.1.
- H+ + NADPH + Ubiquinone -> NADP+ + Ubiquinol in the cytosol. QRr, encoded by NP_716273.1.
- FADH2 + Ubiquinone-8 -> FAD + Ubiquinol-8 in the cytosol. Succinate dehyrdogenase, encoded by NP_717534.1 and NP_717535.1 and NP_717536.1 and YP_007001349.1.
- Ubiquinone-8 + Succinate -> Fumarate + Ubiquinol-8 in the cytosol. Succinate dehydrogenase (irreversible), encoded by NP_717534.1 and NP_717535.1 and NP_717536.1 and YP_007001349.1.
- NADH [cytosol] + NADP+ [cytosol] + 2 H+ [extracellular space] -> 2 H+ [cytosol] + NAD+ [cytosol] + NADPH [cytosol]. NAD(P) transhydrogenase (EC 1.6.1.1), encoded by NP_719279.1 and NP_719280.1.
- NADH [cytosol] + NADP+ [cytosol] + 2 H+ [periplasm] -> 2 H+ [cytosol] + NAD+ [cytosol] + NADPH [cytosol]. NAD(P) transhydrogenase (periplasm) (EC 1.6.1.1), encoded by NP_719279.1 and NP_719280.1.
- H+ + NADPH + Oxidized thioredoxin -> NADP+ + Reduced thioredoxin in the cytosol. Thioredoxin reductase (NADPH) (EC 1.8.1.9), encoded by NP_716089.1 or NP_716585.1 or NP_717899.1 or (NP_716044.1 and NP_717899.1) or (NP_716089.1 and NP_717899.1).
- L-Lactate + Ubiquinone-8 -> Pyruvate + Ubiquinol-8 in the cytosol. L-Lactate dehydrogenase (ubiquinone) (EC 1.1.2.3), no gene assigned.
- 2 H+ [cytosol] + 2 Ferricytochrome c [cytosol] + Ubiquinol [cytosol] -> 2 H+ [extracellular space] + 2 Ferrocytochrome c C42H53FeN8O6S2 [cytosol] + Ubiquinone [cytosol]. CYO1a, no gene assigned.
- 0.5 O2 + 2 Ferrocytochrome c C42H53FeN8O6S2 -> H2O + 2 Ferricytochrome c in the cytosol. CYO1b, encoded by (NP_717951.1 and NP_717952.1 and NP_717953.1 and NP_717954.1) or (NP_720122.1 and NP_720123.1 and NP_720124.1 and NP_720125.1).
- 2 H+ [cytosol] + Ubiquinol-8 [cytosol] + 2 Ferricytochrome c [cytosol] -> Ubiquinone-8 [cytosol] + 2 H+ [periplasm] + 2 Ferrocytochrome c C42H53FeN8O6S2 [cytosol]. CYO1 KT, encoded by NP_716241.1 and NP_716242.1 and NP_716243.1.
- 2 H+ [cytosol] + Menaquinol 8 [cytosol] + 0.5 O2 [cytosol] -> H2O [cytosol] + Menaquinone 8 [cytosol] + 2 H+ [periplasm]. Cytochrome oxidase bd (menaquinol-8: 2 protons) (periplasm), encoded by NP_718839.1 and NP_718840.1.
- Formate [cytosol] + 3 H+ [cytosol] + Menaquinone 8 [cytosol] -> CO2 [cytosol] + Menaquinol 8 [cytosol] + 2 H+ [extracellular space]. Formate Dehydrogenase (menaquinone-8: 2 protons) (EC 1.2.2.1), encoded by NP_715743.1 and NP_715744.1 and NP_715745.1.
- Menaquinol 8 [cytosol] + H+ [extracellular space] + Trimethylamine N-oxide [extracellular space] -> Menaquinone 8 [cytosol] + H2O [extracellular space] + Trimethylamine [extracellular space]. Trimethylamine N-oxide reductase (menaquinol 8), encoded by NP_716855.1 and NP_716856.1.
- 2 H+ [cytosol] + Menaquinone 8 [cytosol] + Formate [periplasm] -> Menaquinol 8 [cytosol] + CO2 [periplasm] + H+ [periplasm]. Formate Dehydrogenase (menaquinone-8) (periplasm), encoded by (NP_715744.1 and NP_720031.1) or (NP_715743.1 and NP_715744.1 and NP_715745.1).
- Menaquinol 8 [cytosol] + H+ [periplasm] + Trimethylamine N-oxide [periplasm] -> Menaquinone 8 [cytosol] + H2O [periplasm] + Trimethylamine [periplasm]. Trimethylamine N-oxide reductase (menaquinol 8) (periplasm), encoded by NP_716855.1 and NP_716856.1.
- 2 H+ [cytosol] + Menaquinone 8 [cytosol] + Formate [periplasm] -> CO2 [cytosol] + Menaquinol 8 [cytosol] + H+ [periplasm]. Formate Dehydrogenase (menaquinone-8) (periplasm) (EC 1.2.2.1), encoded by NP_715743.1 and NP_715744.1 and NP_715745.1.
- H+ + Menaquinone 8 + NADH -> Menaquinol 8 + NAD+ in the cytosol. NADH dehydrogenase (menaquinone-8 & 0 protons), encoded by NP_719064.1.
- 4 H+ [cytosol] + Menaquinone 8 [cytosol] + NADH [cytosol] -> Menaquinol 8 [cytosol] + NAD+ [cytosol] + 3 H+ [periplasm]. NADH dehydrogenase (menaquinone-8 & 3 protons) (periplasm) (EC 1.6.5.3), encoded by NP_716637.1 and NP_716638.1 and NP_716639.1 and NP_716640.1 and NP_716641.1 and NP_716642.1 and NP_716643.1 and NP_716644.1 and NP_716645.1 and NP_716646.1 and NP_716647.1 and NP_716648.1 and NP_716649.1.
- 3 H+ [cytosol] + Menaquinone 8 [cytosol] + NADH [cytosol] -> Menaquinol 8 [cytosol] + NAD+ [cytosol] + 2 H+ [extracellular space]. NADH dehydrogenase (menaquinone-8 & 2 protons) (EC 1.6.5.3), encoded by NP_716637.1 and NP_716638.1 and NP_716639.1 and NP_716640.1 and NP_716641.1 and NP_716642.1 and NP_716643.1 and NP_716644.1 and NP_716645.1 and NP_716646.1 and NP_716647.1 and NP_716648.1 and NP_716649.1.
- H+ + Menaquinone 8 + NADPH -> Menaquinol 8 + NADP+ in the cytosol. NADPH Quinone Reductase (Menaquinone-8), encoded by NP_719820.1.
- 2-Demethylmenaquinol 8 [cytosol] + Dimethyl sulfoxide [periplasm] -> 2-Demethylmenaquinone 8 [cytosol] + Dimethyl sulfide [periplasm] + H2O [periplasm]. Dimethyl sulfoxide reductase (Demethylmenaquinol 8) (periplasm), no gene assigned.
- 2-Demethylmenaquinone 8 [cytosol] + 4 H+ [cytosol] + NADH [cytosol] -> 2-Demethylmenaquinol 8 [cytosol] + NAD+ [cytosol] + 3 H+ [periplasm]. NADH dehydrogenase (demethylmenaquinone-8 & 3 protons) (periplasm) (EC 1.6.5.3), encoded by NP_716637.1 and NP_716638.1 and NP_716639.1 and NP_716640.1 and NP_716641.1 and NP_716642.1 and NP_716643.1 and NP_716644.1 and NP_716645.1 and NP_716646.1 and NP_716647.1 and NP_716648.1 and NP_716649.1.
- 2-Demethylmenaquinol 8 [cytosol] + Tetrathionate [periplasm] -> 2-Demethylmenaquinone 8 [cytosol] + 2 H+ [periplasm] + 2 Thiosulfate [periplasm]. Tetrathionate Dehydrogenase Demethylmenaquinol 8 periplasm, no gene assigned.
- 2-Demethylmenaquinone 8 [cytosol] + 3.8 H+ [cytosol] + NADH [cytosol] -> 2-Demethylmenaquinol 8 [cytosol] + NAD+ [cytosol] + 2.8 H+ [extracellular space]. NADH dehydrogenase (demethylmenaquinone-8 & 2.8 protons) (EC 1.6.5.3), encoded by NP_716637.1 and NP_716638.1 and NP_716639.1 and NP_716640.1 and NP_716641.1 and NP_716642.1 and NP_716643.1 and NP_716644.1 and NP_716645.1 and NP_716646.1 and NP_716647.1 and NP_716648.1 and NP_716649.1.
- 2-Demethylmenaquinol 8 [cytosol] + H+ [extracellular space] + Trimethylamine N-oxide [extracellular space] -> 2-Demethylmenaquinone 8 [cytosol] + H2O [extracellular space] + Trimethylamine [extracellular space]. Trimethylamine N-oxide reductase (demethylmenaquinol 8), encoded by NP_716855.1 and NP_716856.1.
- 2-Demethylmenaquinone 8 + H+ + NADH -> 2-Demethylmenaquinol 8 + NAD+ in the cytosol. NADH dehydrogenase (demethylmenaquinone-8 & 0 protons), encoded by NP_719064.1.
- 2-Demethylmenaquinol 8 [cytosol] + H+ [periplasm] + Trimethylamine N-oxide [periplasm] -> 2-Demethylmenaquinone 8 [cytosol] + H2O [periplasm] + Trimethylamine [periplasm]. Trimethylamine N-oxide reductase (demethylmenaquinol 8) (periplasm), encoded by NP_716855.1 and NP_716856.1.
- 2-Demethylmenaquinone 8 + H+ + NADPH -> 2-Demethylmenaquinol 8 + NADP+ in the cytosol. NADPH Quinone Reductase (2-Demethylmenaquinone-8), encoded by NP_719820.1.